Phenylalanine metabolism in Saccharomyces cerevisiae S288C
Subsystem of Model Exported from COBRA Toolbox (hongzhonglu/yeast_GEM_multi_omics_analysis), a genome-scale metabolic model of Saccharomyces cerevisiae S288C. It holds 6 reactions and 10 genes.

- H+ + NADH + phenylacetaldehyde → 2-phenylethanol + NAD in the cytoplasm. aldehyde dehydrogenase (2-phenylethanol, NAD), encoded by ADH4 or ADH3.
- H+ + keto-phenylpyruvate → carbon dioxide + phenylacetaldehyde in the cytoplasm. phenylpyruvate decarboxylase, encoded by ARO10. MetaNetX ID curated (PR #220)
- H+ + NADH + phenylacetaldehyde → 2-phenylethanol + NAD in the cytoplasm. aldehyde dehydrogenase (2-phenylethanol, NAD), encoded by ADH5 or SFA1 or ADH1.
- H+ + NADPH + phenylacetaldehyde → 2-phenylethanol + NADP(+) in the cytoplasm. aldehyde dehydrogenase (2-phenylethanol, NADP), encoded by ADH7 or ADH6.
- H2O + NAD + phenylacetaldehyde → 2 H+ + NADH + phenylacetic acid in the cytoplasm. aldehyde dehydrogenase (phenylacetaldehyde, NAD), encoded by ALD3 or ALD2.
- H+ + phenylacetic acid → 4-hydroxyphenyl acetate in the cytoplasm. R06790, no gene assigned. metabolites observed in metabolomics data (PR #156) | MetaNetX ID curated (PR #220)